OptFlux repository model yeast_7.00: Reactions with no subsystem (part 2 of 12)
Organism: Saccharomyces cerevisiae S288C
2256 reactions and 700 genes.

240. dethiobiotin synthase (r_0335)
   ATP + 7,8-diaminononanoate + CO2 ⇌ phosphate + dethiobiotin + 3 H+ + ADP  (cytoplasm)
   Genes: BIO4

241. biotin synthase (r_0229)
   dethiobiotin + polysulphur ⇌ 2 H+ + biotin  (cytoplasm)
   Genes: BIO2

242. biotin-[acetyl-CoA-carboxylase] ligase (r_0230)
   ATP + H+ + biotin → diphosphate + biotinyl-5'-AMP  (cytoplasm)
   Genes: BPL1

243. spontaneous kynurenic acid to quinaldic acid (r_2113)
   kynurenic acid → quinaldic acid  (cytoplasm)

244. kynureninase (r_0670)
   L-kynurenine + H2O → H+ + anthranilate + L-alanine  (cytoplasm)
   Genes: BNA5

245. pyruvate carboxylase (r_0958)
   ATP + pyruvate + bicarbonate → oxaloacetate + phosphate + H+ + ADP  (cytoplasm)
   Genes: PYC2 or PYC1

246. malate dehydrogenase, cytoplasmic (r_0714)
   (S)-malate + NAD ⇌ oxaloacetate + NADH + H+  (cytoplasm)
   Genes: MDH2

247. phosphoenolpyruvate carboxykinase (r_0884)
   ATP + oxaloacetate → CO2 + phosphoenolpyruvate + ADP  (cytoplasm)
   Genes: PCK1

248. pyruvate kinase (r_0962)
   H+ + phosphoenolpyruvate + ADP → ATP + pyruvate  (cytoplasm)
   Genes: PYK2 or CDC19

249. pyruvate decarboxylase (r_0959)
   pyruvate + H+ → CO2 + acetaldehyde  (cytoplasm)
   Genes: (PDC5 or PDC6) or PDC1

250. chorismate mutase (r_0278)
   chorismate → prephenate  (cytoplasm)
   Genes: ARO7

251. prephenate dehydratase (r_0938)
   H+ + prephenate → CO2 + H2O + keto-phenylpyruvate  (cytoplasm)
   Genes: PHA2

252. chorismate pyruvate lyase (r_1685)
   chorismate → pyruvate + 4-hydroxybenzoate  (cytoplasm)

253. CAAX farnesyltransferase (r_0249)
   nonaprenyl diphosphate + 4-hydroxybenzoate ⇌ nonaprenyl 4-hydroxybenzoate + 2 H+ + diphosphate  (cytoplasm)
   Genes: RAM2 and RAM1

254. 4-amino-4-deoxychorismate synthase (r_0066)
   L-glutamine + chorismate → L-glutamate + 4-amino-4-deoxychorismate  (cytoplasm)
   Genes: ABZ1

255. 4-aminobenzoate synthase (r_0067)
   4-amino-4-deoxychorismate → pyruvate + 4-aminobenzoate + H+  (cytoplasm)
   Genes: ABZ2

256. glycerol-3-phosphate dehydrogenase (NAD) (r_0491)
   dihydroxyacetone phosphate + NADH + H+ → glycerol 3-phosphate + NAD  (cytoplasm)
   Genes: GPD2 or GPD1

257. methylglyoxal synthase (r_1936)
   dihydroxyacetone phosphate → phosphate + methylglyoxal  (cytoplasm)

258. L-lactaldehyde:NADP+ 1-oxidoreductase (r_0688)
   methylglyoxal + H+ + NADPH → NADP(+) + (S)-lactaldehyde  (cytoplasm)
   Genes: GRE3 or GRE2

259. lactaldehyde dehydrogenase (r_0696)
   H2O + (S)-lactaldehyde + NAD → NADH + 2 H+ + (S)-lactate  (cytoplasm)

260. lactoylglutathione lyase (r_0697)
   methylglyoxal + glutathione → (R)-S-lactoylglutathione  (cytoplasm)
   Genes: GLO1

261. hydroxyacylglutathione hydrolase (r_0553)
   (R)-S-lactoylglutathione + H2O → (R)-lactate + H+ + glutathione  (cytoplasm)
   Genes: GLO2

262. glutathione peridoxase (r_0483)
   hydrogen peroxide + 2 glutathione ⇌ glutathione disulfide + 2 H2O  (cytoplasm)
   Genes: (((HYR1 or GRX1) or GPX2) or GPX1) or GRX2

263. glutathione oxidoreductase (r_0481)
   glutathione disulfide + H+ + NADPH → NADP(+) + 2 glutathione  (cytoplasm)
   Genes: (((GRX1 and GLR1) or (GRX3 and GLR1)) or (GRX4 and GLR1)) or (GRX2 and GLR1)

264. sedoheptulose 1,7-bisphosphate D-glyceraldehyde-3-phosphate-lyase (r_0990)
   sedoheptulose 1,7-bisphosphate ⇌ dihydroxyacetone phosphate + D-erythrose 4-phosphate  (cytoplasm)
   Genes: FBA1

265. N-acetylglucosamine-6-phosphate synthase (r_0760)
   acetyl-CoA + alpha-D-glucosamine 6-phosphate ⇌ N-acetyl-D-glucosamine 6-phosphate + H+ + CoA  (cytoplasm)
   Genes: GNA1

266. phosphoacetylglucosamine mutase (r_0882)
   N-acetyl-D-glucosamine 6-phosphate ⇌ N-acetyl-alpha-D-glucosamine 1-phosphate  (cytoplasm)
   Genes: PCM1

267. UDP-N-acetylglucosamine diphosphorylase (r_1069)
   H+ + N-acetyl-alpha-D-glucosamine 1-phosphate + UTP ⇌ diphosphate + UDP-N-acetyl-alpha-D-glucosamine  (cytoplasm)
   Genes: QRI1

268. chitin synthase (r_0272)
   UDP-N-acetyl-alpha-D-glucosamine → H+ + UDP + chitin  (cytoplasm)
   Genes: (CHS2 or CHS1) or CHS3

269. phosphoglucosamine mutase (r_0890)
   alpha-D-glucosamine 1-phosphate ⇌ alpha-D-glucosamine 6-phosphate  (cytoplasm)
   Genes: PCM1

270. phosphofructokinase (s7p) (r_0887)
   ATP + sedoheptulose 7-phosphate → sedoheptulose 1,7-bisphosphate + H+ + ADP  (cytoplasm)
   Genes: PFK1 and PFK2

271. sedoheptulose bisphosphatase (r_2126)
   sedoheptulose 1,7-bisphosphate → phosphate + sedoheptulose 7-phosphate  (cytoplasm)
   Genes: SHB17

272. phosphopentomutase (r_0907)
   alpha-D-ribose 1-phosphate ⇌ ribose-5-phosphate  (cytoplasm)
   Genes: PGM2 or PGM1

273. phosphoribosylpyrophosphate synthetase (r_0916)
   ATP + ribose-5-phosphate → AMP + H+ + PRPP  (cytoplasm)
   Genes: ((PRS3 and PRS1) or (PRS5 and PRS4)) or (PRS5 and PRS2)

274. ATP phosphoribosyltransferase (r_0225)
   ATP + PRPP → diphosphate + 5-phosphoribosyl-ATP  (cytoplasm)
   Genes: HIS1

275. phosphoribosyl-ATP pyrophosphatase (r_0910)
   H2O + 5-phosphoribosyl-ATP → H+ + diphosphate + 1-(5-phosphoribosyl)-5'-AMP  (cytoplasm)
   Genes: HIS4

276. phosphoribosyl-AMP cyclohydrolase (r_0909)
   H2O + 1-(5-phosphoribosyl)-5'-AMP → 1-(5-phospho-D-ribosyl)-5-[(5-phospho-D-ribosylamino)methylideneamino]imidazole-4-carboxamide  (cytoplasm)
   Genes: HIS4

277. 1-(5-phosphoribosyl)-5-[(5-phosphoribosylamino)methylideneamino)imidazole-4-carboxamide isomerase (r_0007)
   1-(5-phospho-D-ribosyl)-5-[(5-phospho-D-ribosylamino)methylideneamino]imidazole-4-carboxamide → 5-[(5-phospho-1-deoxy-D-ribulos-1-ylamino)methylideneamino]-1-(5-phospho-D-ribosyl)imidazole-4-carboxamide  (cytoplasm)
   Genes: HIS6

278. Imidazole-glycerol-3-phosphate synthase (r_0563)
   L-glutamine + 5-[(5-phospho-1-deoxy-D-ribulos-1-ylamino)methylideneamino]-1-(5-phospho-D-ribosyl)imidazole-4-carboxamide → D-erythro-1-(imidazol-4-yl)glycerol 3-phosphate + H+ + L-glutamate + AICAR  (cytoplasm)
   Genes: HIS7

279. imidazoleglycerol-phosphate dehydratase (r_0564)
   D-erythro-1-(imidazol-4-yl)glycerol 3-phosphate → 3-(imidazol-4-yl)-2-oxopropyl dihydrogen phosphate + H2O  (cytoplasm)
   Genes: HIS3

280. xanthine phosphoribosyltransferase (r_1091)
   PRPP + 9H-xanthine → xanthosine-5-phosphate + diphosphate  (cytoplasm)
   Genes: XPT1

281. 5'-nucleotidase (XMP) (r_1620)
   xanthosine-5-phosphate + H2O → xanthosine + phosphate  (cytoplasm)

282. purine-nucleoside phosphorylase (Xanthosine) (r_0952)
   xanthosine + phosphate ⇌ alpha-D-ribose 1-phosphate + 9H-xanthine  (cytoplasm)
   Genes: PNP1

283. pyrimidine-nucleoside phosphorylase (uracil) (r_2031)
   phosphate + uridine ⇌ uracil + alpha-D-ribose 1-phosphate  (cytoplasm)

284. purine-nucleoside phosphorylase (Guanosine) (r_0949)
   guanosine + phosphate ⇌ alpha-D-ribose 1-phosphate + guanine  (cytoplasm)
   Genes: PNP1

285. purine-nucleoside phosphorylase (adenosine) (r_0944)
   phosphate + adenosine ⇌ alpha-D-ribose 1-phosphate + adenine  (cytoplasm)
   Genes: PNP1

286. adenine deaminase (r_0138)
   H+ + H2O + adenine → ammonium + hypoxanthine  (cytoplasm)
   Genes: AAH1

287. hypoxanthine phosphoribosyltransferase (Hypoxanthine) (r_0562)
   hypoxanthine + PRPP → diphosphate + IMP  (cytoplasm)
   Genes: HPT1

288. 5'-nucleotidase (IMP) (r_0077)
   H2O + IMP → phosphate + inosine  (cytoplasm)
   Genes: ISN1

289. purine-nucleoside phosphorylase (inosine) (r_0951)
   phosphate + inosine ⇌ hypoxanthine + alpha-D-ribose 1-phosphate  (cytoplasm)
   Genes: PNP1

290. purine-nucleoside phosphorylase (deoxyinosine) (r_0948)
   phosphate + 2'-deoxyinosine ⇌ hypoxanthine + 2-deoxy-D-ribofuranose 1-phosphate  (cytoplasm)
   Genes: PNP1

291. deoxyuridine phosphorylase (r_0333)
   phosphate + 2'-deoxyuridine ⇌ uracil + 2-deoxy-D-ribofuranose 1-phosphate  (cytoplasm)
   Genes: PNP1

292. thymidine phosphorylase (r_1044)
   thymidine + phosphate ⇌ thymine + 2-deoxy-D-ribofuranose 1-phosphate  (cytoplasm)
   Genes: PNP1

293. purine-nucleoside phosphorylase (deoxyguanosine) (r_0947)
   phosphate + 2'-deoxyguanosine ⇌ guanine + 2-deoxy-D-ribofuranose 1-phosphate  (cytoplasm)
   Genes: PNP1

294. purine-nucleoside phosphorylase (deoxyadenosine) (r_0946)
   phosphate + 2'-deoxyadenosine ⇌ 2-deoxy-D-ribofuranose 1-phosphate + adenine  (cytoplasm)
   Genes: PNP1

295. adenine phosphoribosyltransferase (r_0139)
   PRPP + adenine → AMP + diphosphate  (cytoplasm)
   Genes: APT1

296. guanine deaminase (r_0526)
   H+ + guanine + H2O → ammonium + 9H-xanthine  (cytoplasm)
   Genes: GUD1

297. guanine phosphoribosyltransferase (r_0527)
   guanine + PRPP → GMP + diphosphate  (cytoplasm)
   Genes: HPT1

298. uracil phosphoribosyltransferase (r_1074)
   uracil + PRPP → diphosphate + UMP  (cytoplasm)
   Genes: FUR1

299. UMP kinase (r_1072)
   ATP + UMP → UDP + ADP  (cytoplasm)
   Genes: URA6

300. 5'-nucleotidase (UMP) (r_0078)
   H2O + UMP → phosphate + uridine  (cytoplasm)
   Genes: SDT1

301. uridine kinase (GTP:uridine) (r_1078)
   GTP + uridine → H+ + GDP + UMP  (cytoplasm)
   Genes: URK1

302. uridine kinase (ATP:uridine) (r_1077)
   ATP + uridine → H+ + ADP + UMP  (cytoplasm)
   Genes: URK1

303. NAPRtase (r_0774)
   H+ + nicotinate + PRPP → diphosphate + nicotinic acid D-ribonucleotide  (cytoplasm)
   Genes: NPT1

304. orotate phosphoribosyltransferase (r_0820)
   orotidine 5'-(dihydrogen phosphate) + diphosphate ⇌ orotate + PRPP  (cytoplasm)
   Genes: URA5 or URA10

305. phosphoribosylpyrophosphate amidotransferase (r_0915)
   L-glutamine + H2O + PRPP → 5-phosphoribosylamine + diphosphate + L-glutamate  (cytoplasm)
   Genes: ADE4

306. phosphoribosylglycinamidine synthetase (r_0914)
   ATP + L-glycine + 5-phosphoribosylamine → phosphate + H+ + ADP + 5-phospho-ribosyl-glycineamide  (cytoplasm)
   Genes: ADE57

307. ribose-5-phosphate isomerase (r_0982)
   D-ribulose 5-phosphate ⇌ ribose-5-phosphate  (cytoplasm)
   Genes: RKI1

308. guanosine kinase (r_1821)
   ATP + guanosine → H+ + GMP + ADP  (cytoplasm)

309. adenosine hydrolase (r_0141)
   adenosine + H2O → D-ribose + adenine  (cytoplasm)
   Genes: URH1

310. adenosine kinase (r_0142)
   ATP + adenosine → AMP + H+ + ADP  (cytoplasm)
   Genes: ADO1

311. methionine synthase (r_0727)
   5-methyltetrahydrofolate + L-homocysteine → THF + H+ + L-methionine  (cytoplasm)
   Genes: MET6

312. glycine hydroxymethyltransferase (r_0502)
   THF + L-serine ⇌ L-glycine + H2O + 5,10-methylenetetrahydrofolate  (cytoplasm)
   Genes: SHM2

313. thymidylate synthase (r_1045)
   dUMP + 5,10-methylenetetrahydrofolate → dTMP + dihydrofolic acid  (cytoplasm)
   Genes: CDC21

314. dTMP kinase (r_0363)
   ATP + dTMP → dTDP + ADP  (cytoplasm)
   Genes: CDC8

315. nucleoside diphosphate kinase (r_0799)
   ATP + dTDP → dTTP + ADP  (cytoplasm)
   Genes: YNK1

316. 5'-nucleotidase (dTMP) (r_1617)
   dTMP + H2O → thymidine + phosphate  (cytoplasm)

317. thymidine kinase (ATP:thymidine) (r_2074)
   ATP + thymidine → H+ + dTMP + ADP  (cytoplasm)

318. methylenetetrahydrofolate dehydrogenase (NAD) (r_0731)
   5,10-methylenetetrahydrofolate + NAD → NADH + 5,10-methenyl-THF  (cytoplasm)
   Genes: MTD1

319. 5,10-methylenetetrahydrofolate reductase (NADPH) (r_0080)
   2 H+ + NADPH + 5,10-methylenetetrahydrofolate → NADP(+) + 5-methyltetrahydrofolate  (cytoplasm)
   Genes: MET12 or MET13

320. 5-methyltetrahydropteroyltriglutamate-homocysteine S-methyltransferase (r_0085)
   L-homocysteine + 5-methyltetrahydropteroyltri-L-glutamic acid → tetrahydropteroyltri-L-glutamic acid + L-methionine  (cytoplasm)
   Genes: MET6

321. uroporphyrinogen methyltransferase (r_1082)
   2 S-adenosyl-L-methionine + uroporphyrinogen III → 2 S-adenosyl-L-homocysteine + H+ + precorrin-2  (cytoplasm)
   Genes: MET1

322. sirohydrochlorin dehydrogenase (r_0998)
   precorrin-2 + NAD → NADH + H+ + sirohydrochlorin  (cytoplasm)
   Genes: MET8

323. sirohydrochlorin ferrochetalase (r_0999)
   iron + sirohydrochlorin → 3 H+ + siroheme  (cytoplasm)
   Genes: MET8

324. trans-aconitate 3-methyltransferase (r_1046)
   S-adenosyl-L-methionine + trans-aconitate → (2E)-3-(methoxycarbonyl)pent-2-enedioic acid + S-adenosyl-L-homocysteine  (cytoplasm)
   Genes: TMT1

325. hnRNP arginine N-methyltransferase (r_0541)
   S-adenosyl-L-methionine + L-histidine → S-adenosyl-L-homocysteine + H+ + N(pros)-methyl-L-histidine  (cytoplasm)
   Genes: HMT1

326. nicotinamide N-methyltransferase (r_0782)
   nicotinamide + S-adenosyl-L-methionine → S-adenosyl-L-homocysteine + 1-methylnicotinamide  (cytoplasm)
   Genes: NNT1

327. cholestenol delta-isomerase, lumped reaction (r_1682)
   S-adenosyl-L-methionine + oxygen + zymosterol → S-adenosyl-L-homocysteine + H+ + 2 H2O + ergosta-5,7,22,24(28)-tetraen-3beta-ol  (cytoplasm)

328. lipid pseudoreaction (r_2108)
   0.0056 ergosterol + 5.6e-05 14-demethyllanosterol + 9.6e-05 episterol + 0.000697 phosphatidylethanolamine + 0.001583 1-phosphatidyl-1D-myo-inositol + 1.5e-05 zymosterol + 3.2e-05 lanosterol + 0.000417 complex sphingolipid + 0.00039 phosphatidyl-L-serine + 0.00288 phosphatidylcholine + 0.000781 triglyceride + 0.000206 fatty acid + 0.000114 fecosterol + 0.000125 ergosta-5,7,22,24(28)-tetraen-3beta-ol + 0.000812 ergosterol ester → lipid  (cytoplasm)

329. adenosylmethionine decarboxylase (r_0145)
   S-adenosyl-L-methionine + H+ → CO2 + S-adenosylmethioninamine  (cytoplasm)
   Genes: SPE2

330. spermidine synthase (r_1001)
   S-adenosylmethioninamine + putrescine → spermidine + H+ + 5'-S-methyl-5'-thioadenosine  (cytoplasm)
   Genes: SPE3

331. 5'-methylthioadenosine phosphorylase (r_0075)
   phosphate + 5'-S-methyl-5'-thioadenosine → S-methyl-5-thio-alpha-D-ribose 1-phosphate + adenine  (cytoplasm)
   Genes: MEU1

332. 5-methylthioribose-1-phosphate isomerase (r_0087)
   S-methyl-5-thio-alpha-D-ribose 1-phosphate ⇌ S-methyl-5-thio-D-ribulose 1-phosphate  (cytoplasm)

333. 5-methylthio-5-deoxy-D-ribulose 1-phosphate dehydratase (r_0086)
   S-methyl-5-thio-D-ribulose 1-phosphate → 5-(methylsulfanyl)-2,3-dioxopentyl phosphate + H2O  (cytoplasm)

334. 2,3-diketo-5-methylthio-1-phosphopentane degradation reaction (r_0013)
   5-(methylsulfanyl)-2,3-dioxopentyl phosphate + 3 H2O → 4-methylthio-2-oxobutanoate + phosphate + 6 H+ + formate  (cytoplasm)
   Genes: ADI1 and UTR4

335. spermine synthase (r_1002)
   spermidine + S-adenosylmethioninamine → H+ + spermine + 5'-S-methyl-5'-thioadenosine  (cytoplasm)
   Genes: SPE4

336. diamine transaminase (r_1739)
   acetyl-CoA + spermine → H+ + CoA + N(1)-acetylspermine  (cytoplasm)

337. poylamine oxidase (r_0936)
   H2O + oxygen + N(1)-acetylspermine → 3-aminopropanal + hydrogen peroxide + N(1)-acetylspermidine  (cytoplasm)
   Genes: FMS1

338. aldehyde dehydrogenase (3-aminopropanal, NAD) (r_0172)
   3-aminopropanal + H2O + NAD → NADH + 2 H+ + beta-alanine  (cytoplasm)
   Genes: ALD3 or ALD2

339. pantothenate synthase (r_0843)
   ATP + (R)-pantoate + beta-alanine → AMP + H+ + (R)-pantothenate + diphosphate  (cytoplasm)
   Genes: PAN6

340. pantothenate kinase (r_0842)
   ATP + (R)-pantothenate → (R)-4'-phosphopantothenic acid + H+ + ADP  (cytoplasm)
   Genes: CAB1

341. phosphopantothenate-cysteine ligase (r_0905)
   CTP + (R)-4'-phosphopantothenic acid + L-cysteine → CMP + N-[(R)-4-phosphonopantothenoyl]-L-cysteine + H+ + diphosphate  (cytoplasm)
   Genes: CAB2

342. phosphopantothenoylcysteine decarboxylase (r_0906)
   N-[(R)-4-phosphonopantothenoyl]-L-cysteine + H+ → CO2 + pantetheine 4'-phosphate  (cytoplasm)
   Genes: ((CAB3 or (CAB3 and SIS2)) or (CAB3 and VHS3)) or ((CAB3 and SIS2) and VHS3)

343. pantetheine-phosphate adenylyltransferase (r_0841)
   ATP + H+ + pantetheine 4'-phosphate → 3'-dephospho-CoA + diphosphate  (cytoplasm)
   Genes: CAB4

344. dephospho-CoA kinase (r_1736)
   ATP + 3'-dephospho-CoA → H+ + ADP + CoA  (cytoplasm)

345. polyamine oxidase (r_0929)
   H2O + oxygen + N(1)-acetylspermidine → 3-aminopropanal + N-acetylputrescine + hydrogen peroxide  (cytoplasm)
   Genes: FMS1

346. poylamine oxidase (r_0937)
   spermine + H2O + oxygen → 3-aminopropanal + spermidine + hydrogen peroxide  (cytoplasm)
   Genes: FMS1

347. spermidine acetyltransferase (r_2050)
   acetyl-CoA + spermidine → H+ + N(1)-acetylspermidine + CoA  (cytoplasm)

348. 3-isopropylmalate 3-methyltransferase (r_0059)
   S-adenosyl-L-methionine + (2R,3S)-3-isopropylmalate → 3-hydroxy-2-isopropyl-4-methoxy-4-oxobutanoate + S-adenosyl-L-homocysteine  (cytoplasm)
   Genes: TMT1

349. S-adenosyl-methionine delta-24-sterol-c-methyltransferase (r_0986)
   S-adenosyl-L-methionine + zymosterol → S-adenosyl-L-homocysteine + H+ + fecosterol  (cytoplasm)
   Genes: ERG6

350. C-8 sterol isomerase (r_0243)
   fecosterol → episterol  (cytoplasm)
   Genes: ERG2

351. C-5 sterol desaturase (r_0242)
   H+ + episterol + NADPH + oxygen → NADP(+) + ergosta-5,7,24(28)-trien-3beta-ol + 2 H2O  (cytoplasm)
   Genes: ERG3

352. C-22 sterol desaturase (NADP) (r_0233)
   ergosta-5,7,24(28)-trien-3beta-ol + H+ + NADPH + oxygen → NADP(+) + 2 H2O + ergosta-5,7,22,24(28)-tetraen-3beta-ol  (cytoplasm)
   Genes: ERG5

353. L-serine deaminase (r_0689)
   L-serine → pyruvate + ammonium  (cytoplasm)
   Genes: CHA1

354. serine O-acetyltransferase (r_0992)
   acetyl-CoA + L-serine → O-acetyl-L-serine + CoA  (cytoplasm)

355. L-aminoadipate-semialdehyde dehydrogenase (NADPH) (r_0678)
   H+ + L-2-aminoadipate + NADPH → NADP(+) + L-allysine + H2O  (cytoplasm)
   Genes: LYS2 and LYS5

356. histidinol-phosphatase (r_0537)
   L-histidinol phosphate + H2O → L-histidinol + phosphate  (cytoplasm)
   Genes: HIS2

357. histidinol dehydrogenase (r_0536)
   L-histidinol + H2O + 2 NAD → 2 NADH + 3 H+ + L-histidine  (cytoplasm)
   Genes: HIS4

358. asparagine synthase (glutamine-hydrolysing) (r_0211)
   ATP + L-glutamine + H2O + L-aspartate → AMP + L-asparagine + H+ + diphosphate + L-glutamate  (cytoplasm)
   Genes: ASN2 or ASN1

359. L-asparaginase (r_0679)
   L-asparagine + H2O → ammonium + L-aspartate  (cytoplasm)
   Genes: ASP1

360. aspartate kinase (r_0215)
   ATP + L-aspartate → 4-phospho-L-aspartate + ADP  (cytoplasm)
   Genes: HOM3

361. aspartate-semialdehyde dehydrogenase (r_0219)
   4-phospho-L-aspartate + H+ + NADPH → NADP(+) + phosphate + L-aspartate 4-semialdehyde  (cytoplasm)
   Genes: HOM2

362. homoserine dehydrogenase (NADP) (r_0547)
   H+ + L-aspartate 4-semialdehyde + NADPH → NADP(+) + L-homoserine  (cytoplasm)
   Genes: HOM6

363. homoserine kinase (r_0548)
   ATP + L-homoserine → H+ + ADP + O-phospho-L-homoserine  (cytoplasm)
   Genes: THR1

364. threonine synthase (r_1041)
   H2O + O-phospho-L-homoserine → phosphate + L-threonine  (cytoplasm)
   Genes: THR4

365. threonine aldolase (r_1040)
   L-threonine → L-glycine + acetaldehyde  (cytoplasm)
   Genes: GLY1

366. L-threonine deaminase (r_0692)
   L-threonine → ammonium + 2-oxobutanoate  (cytoplasm)
   Genes: CHA1

367. CTP synthase (glutamine) (r_0306)
   ATP + L-glutamine + UTP + H2O → phosphate + CTP + 2 H+ + ADP + L-glutamate  (cytoplasm)
   Genes: URA7 or URA8

368. choline phosphate cytididyltransferase (r_0274)
   CTP + choline phosphate + H+ → CDP-choline + diphosphate  (cytoplasm)
   Genes: PCT1

369. dolichol kinase (r_0360)
   CTP + dolichol → CDP + H+ + dolichyl phosphate  (cytoplasm)
   Genes: SEC59

370. nucleoside diphosphatase (r_0792)
   CDP + H2O → phosphate + CMP + H+  (cytoplasm)
   Genes: YND1

371. nucleoside diphosphate kinase (r_0795)
   ATP + CDP → CTP + ADP  (cytoplasm)
   Genes: YNK1

372. mevalonate kinase (ctp) (r_0736)
   CTP + (R)-mevalonate → CDP + (R)-5-phosphomevalonic acid + H+  (cytoplasm)
   Genes: ERG12

373. ribonucleotide reductase (r_0976)
   CDP + TRX1 → TRX1 disulphide + H2O + dCDP  (cytoplasm)
   Genes: ((RNR1 or RNR4) or RNR2) or RNR3

374. cytidylate kinase (dCMP) (r_1704)
   ATP + dCMP ⇌ dCDP + ADP  (cytoplasm)

375. nucleoside diphosphate kinase (r_0797)
   ATP + dCDP → dCTP + ADP  (cytoplasm)
   Genes: YNK1

376. dCTP deaminase (r_0327)
   H+ + dCTP + H2O → ammonium + dUTP  (cytoplasm)
   Genes: DCD1

377. dUTP diphosphatase (r_0364)
   H2O + dUTP → H+ + diphosphate + dUMP  (cytoplasm)
   Genes: DUT1

378. dCMP deaminase (r_0326)
   H+ + H2O + dCMP ⇌ ammonium + dUMP  (cytoplasm)
   Genes: DCD1

379. uridylate kinase (dUMP) (r_1079)
   ATP + dUMP → dUDP + ADP  (cytoplasm)
   Genes: URA6

380. nucleoside diphosphate kinase (r_0803)
   ATP + dUDP ⇌ ADP + dUTP  (cytoplasm)
   Genes: YNK1

381. 5'-nucleotidase (dUMP) (r_1618)
   H2O + dUMP → phosphate + 2'-deoxyuridine  (cytoplasm)

382. deoxyuridine kinase (ATP:deoxyuridine) (r_1734)
   ATP + 2'-deoxyuridine → H+ + ADP + dUMP  (cytoplasm)

383. thioredoxin reductase (NADPH) (r_1038)
   TRX1 disulphide + H+ + NADPH → NADP(+) + TRX1  (cytoplasm)
   Genes: (TRR1 or (TRR1 and TRX2)) or (TRR1 and TRX1)

384. hydrogen peroxide reductase (thioredoxin) (r_0550)
   TRX1 + hydrogen peroxide → TRX1 disulphide + 2 H2O  (cytoplasm)
   Genes: (TSA2 and TRX2) or (TRX1 and TSA2)

385. phosphoadenylyl-sulfate reductase (thioredoxin) (r_0883)
   TRX1 + 3'-phospho-5'-adenylyl sulfate → TRX1 disulphide + adenosine 3',5'-bismonophosphate + sulphite + 2 H+  (cytoplasm)
   Genes: (MET16 and TRX2) or (TRX1 and MET16)

386. 3',5'-bisphosphate nucleotidase (r_0032)
   adenosine 3',5'-bismonophosphate + H2O → AMP + phosphate  (cytoplasm)
   Genes: MET22

387. ribonucleoside-triphosphate reductase (ATP) (r_0970)
   ATP + TRX1 → TRX1 disulphide + dATP + H2O  (cytoplasm)
   Genes: TRX2

388. ribonucleotide reductase (r_0978)
   GDP + TRX1 → TRX1 disulphide + dGDP + H2O  (cytoplasm)
   Genes: ((RNR1 or RNR4) or RNR2) or RNR3

389. deoxyguanylate kinase (dGMP:ATP) (r_0330)
   ATP + dGMP ⇌ dGDP + ADP  (cytoplasm)
   Genes: GUK1

390. nucleoside-diphosphatase (dGDP) (r_1974)
   dGDP + H2O → dGMP + phosphate + H+  (cytoplasm)

391. 5'-nucleotidase (dGMP) (r_1616)
   dGMP + H2O → phosphate + 2'-deoxyguanosine  (cytoplasm)

392. nucleoside diphosphate kinase (r_0798)
   ATP + dGDP → ADP + dGTP  (cytoplasm)
   Genes: YNK1

393. nucleoside-triphosphatase (dGTP) (r_1975)
   H2O + dGTP → phosphate + dGDP + H+  (cytoplasm)

394. ribonucleoside-triphosphate reductase (CTP) (r_0971)
   CTP + TRX1 → TRX1 disulphide + dCTP + H2O  (cytoplasm)
   Genes: TRX2

395. ribonucleoside-triphosphate reductase (GTP) (r_0972)
   TRX1 + GTP → TRX1 disulphide + H2O + dGTP  (cytoplasm)
   Genes: TRX2

396. ribonucleoside-triphosphate reductase (UTP) (r_0973)
   TRX1 + UTP → TRX1 disulphide + H2O + dUTP  (cytoplasm)
   Genes: TRX2

397. ribonucleotide reductase (r_0974)
   TRX1 + ADP → TRX1 disulphide + dADP + H2O  (cytoplasm)
   Genes: ((RNR1 or RNR4) or RNR2) or RNR3

398. nucleoside triphosphatase (r_0806)
   CTP + H2O → phosphate + CDP + H+  (cytoplasm)
   Genes: YND1

399. phosphoethanolamine cytidyltransferase (r_0885)
   CTP + H+ + O-phosphoethanolamine → diphosphate + CDP-ethanolamine  (cytoplasm)
   Genes: ECT1

400. glutaminase (r_0475)
   L-glutamine + H2O → ammonium + L-glutamate  (cytoplasm)

401. O-acetylhomoserine (thiol)-lyase (r_0813)
   O-acetyl-L-homoserine + hydrogen sulfide → acetate + H+ + L-homocysteine  (cytoplasm)
   Genes: MET17

402. aldehyde dehydrogenase (isobutyl alcohol, NAD) (r_0182)
   NADH + H+ + isobutyraldehyde → isobutanol + NAD  (cytoplasm)
   Genes: (ADH1 or ADH5) or SFA1

403. 2-isopropylmalate synthase (r_0024)
   acetyl-CoA + 3-methyl-2-oxobutanoate + H2O → H+ + 2-isopropylmalate + CoA  (cytoplasm)
   Genes: LEU9 or LEU4

404. 2-isopropylmalate hydratase (r_0023)
   H2O + 2-isopropylmaleic acid ⇌ 2-isopropylmalate  (cytoplasm)
   Genes: LEU1

405. O-acetylhomoserine (thiol)-lyase (r_0812)
   O-acetyl-L-homoserine + methanethiol → acetate + H+ + L-methionine  (cytoplasm)
   Genes: MET17

406. malate synthase (r_0716)
   acetyl-CoA + glyoxylate + H2O → H+ + (S)-malate + CoA  (cytoplasm)
   Genes: MLS1 or DAL7

407. fumarase, cytoplasmic (r_0452)
   H2O + fumarate ⇌ (S)-malate  (cytoplasm)
   Genes: FUM1

408. fatty-acyl-CoA synthase (n-C16:0CoA) (r_2140)
   acetyl-CoA + 7 malonyl-CoA + 21 H+ + 14 NADPH → 14 NADP(+) + 7 CO2 + 7 H2O + 7 CoA + palmitoyl-CoA  (cytoplasm)
   Genes: FAS1 and FAS2

409. fatty-acyl-CoA synthase (n-C18:0CoA) (r_2141)
   acetyl-CoA + 8 malonyl-CoA + 24 H+ + 16 NADPH → 16 NADP(+) + 8 CO2 + 8 H2O + stearoyl-CoA + 8 CoA  (cytoplasm)
   Genes: FAS1 and FAS2

410. acetyl-CoA C-acetyltransferase (r_0103)
   2 acetyl-CoA → acetoacetyl-CoA + CoA  (cytoplasm)
   Genes: ERG10

411. acetyl-CoA carboxylase, reaction (r_0109)
   ATP + acetyl-CoA + bicarbonate → phosphate + malonyl-CoA + H+ + ADP  (cytoplasm)
   Genes: ACC1 and BPL1

412. L-2-amino-3-oxobutanoate decarboxylation (spontaneous) (r_1872)
   H+ + L-2-amino-3-oxobutanoate → CO2 + aminoacetone  (cytoplasm)

413. Aminoacetone:oxygen oxidoreductase(deaminating)(flavin-containing) (r_0200)
   H2O + aminoacetone + oxygen → methylglyoxal + ammonium + hydrogen peroxide  (cytoplasm)

414. ribulose 5-phosphate 3-epimerase (r_0984)
   D-ribulose 5-phosphate ⇌ D-xylulose 5-phosphate  (cytoplasm)
   Genes: RPE1

415. isopentenyl-diphosphate D-isomerase (r_0667)
   isopentenyl diphosphate ⇌ prenyl diphosphate  (cytoplasm)
   Genes: IDI1

416. mevalonate kinase (gtp) (r_0737)
   GTP + (R)-mevalonate → (R)-5-phosphomevalonic acid + H+ + GDP  (cytoplasm)
   Genes: ERG12

417. mevalonate kinase (UTP) (r_0738)
   UTP + (R)-mevalonate → (R)-5-phosphomevalonic acid + H+ + UDP  (cytoplasm)
   Genes: ERG12

418. Fumarate dependent DHORD (r_0453)
   (S)-dihydroorotate + fumarate → succinate + orotate  (cytoplasm)
   Genes: URA1

419. arginase (r_0206)
   L-arginine + H2O → urea + ornithine  (cytoplasm)
   Genes: CAR1

420. ornithine decarboxylase (r_0817)
   ornithine + H+ → CO2 + putrescine  (cytoplasm)
   Genes: SPE1

421. alpha 1,2-mannosyltransferase (r_0192)
   GDP-alpha-D-mannose + beta-D-mannosyldiacetylchitobiosyldiphosphodolichol → H+ + GDP + alpha-D-mannosyl-beta-D-mannosyldiacetylchitobiosyldiphosphodolichol  (Golgi)
   Genes: ((((((KTR3 or KTR4) or KRE2) or YUR1) or KTR2) or KTR5) or KTR1) or KTR6

422. alpha-glucosidase (r_0198)
   maltose + H2O → 2 D-glucose  (cytoplasm)
   Genes: ((((IMA5 or IMA3) or MAL32) or MAL12) or IMA1) or IMA4

423. hexokinase (D-glucose:ATP) (r_0534)
   D-glucose + ATP → H+ + D-glucose 6-phosphate + ADP  (cytoplasm)
   Genes: (HXK2 or HXK1) or GLK1

424. alpha,alpha-trehalose-phosphate synthase (UDP-forming) (r_0195)
   UDP-D-glucose + D-glucose 6-phosphate → H+ + alpha,alpha-trehalose 6-phosphate + UDP  (cytoplasm)
   Genes: ((TPS1 and TPS2) and TPS3) or ((TSL1 and TPS1) and TPS2)

425. trehalose-phosphatase (r_1051)
   alpha,alpha-trehalose 6-phosphate + H2O → phosphate + trehalose  (cytoplasm)
   Genes: ((TPS1 and TPS2) and TPS3) or ((TSL1 and TPS1) and TPS2)

426. alpha,alpha-trehalase (r_0194)
   trehalose + H2O → 2 D-glucose  (cytoplasm)
   Genes: NTH1

427. myo-inositol-1-phosphate synthase (r_0758)
   D-glucose 6-phosphate → 1D-myo-inositol 1-phosphate  (cytoplasm)
   Genes: INO1

428. myo-inositol 1-phosphatase (r_0757)
   H2O + 1D-myo-inositol 1-phosphate → phosphate + myo-inositol  (cytoplasm)
   Genes: INM1 or INM2

429. phosphoglucomutase (r_0888)
   D-glucose 6-phosphate ⇌ D-glucose 1-phosphate  (cytoplasm)
   Genes: (PRM15 or PGM2) or PGM1

430. UTP-glucose-1-phosphate uridylyltransferase (r_1084)
   H+ + UTP + D-glucose 1-phosphate ⇌ UDP-D-glucose + diphosphate  (cytoplasm)
   Genes: UGP1

431. UDP-glucose:ergosterol glucosyltransferase (r_1068)
   UDP-D-glucose + ergosterol → H+ + UDP + ergosterol 3-beta-D-glucoside  (cytoplasm)
   Genes: ATG26

432. UDPglucose--hexose-1-phosphate uridylyltransferase (r_1071)
   UDP-D-glucose + alpha-D-galactose 1-phosphate ⇌ UDP-D-galactose + D-glucose 1-phosphate  (cytoplasm)
   Genes: GAL7

433. UDPglucose 4-epimerase (r_1070)
   UDP-D-glucose ⇌ UDP-D-galactose  (cytoplasm)
   Genes: GAL10

434. glycogen (starch) synthase (r_0510)
   UDP-D-glucose + H2O → H+ + UDP + glycogen  (cytoplasm)
   Genes: (((GLG1 and GSY1) or (GLG2 and GSY1)) or (GSY2 and GLG1)) or (GSY2 and GLG2)

435. glucan 1,4-alpha-glucosidase (r_0463)
   H2O + glycogen → D-glucose  (cytoplasm)
   Genes: GDB1

436. glycogen phosphorylase (r_0511)
   phosphate + glycogen → D-glucose 1-phosphate  (cytoplasm)
   Genes: GPH1

437. amidase (r_0199)
   H2O + 4-guanidinobutanamide → ammonium + 4-guanidinobutanoic acid  (cytoplasm)
   Genes: HER2

438. alpha,alpha-trehalase (r_0193)
   trehalose + H2O → 2 D-glucose  (vacuole)
   Genes: ATH1

439. ADP-ribose 2,3-cyclic phosphodiesterase (r_0155)
   2',3'-cyclic AMP + H+ + H2O → adenosine 2'-phosphate  (cytoplasm)
   Genes: CPD1

440. adenylate kinase (GTP) (r_0150)
   AMP + GTP ⇌ GDP + ADP  (mitochondrion)
   Genes: ADK2

441. aldehyde dehydrogenase (2-methylbutanol, NAD) (r_0167)
   NADH + H+ + 2-methylbutanal → 2-methylbutanol + NAD  (mitochondrion)
   Genes: ADH4 or ADH3

442. mitochondrial alcohol dehydrogenase (r_0165)
   acetaldehyde + NADH + H+ → NAD + ethanol  (mitochondrion)
   Genes: ADH4 or ADH3

443. aldehyde dehydrogenase (acetylaldehyde, NAD) (r_0174)
   acetaldehyde + H2O + NAD → NADH + acetate + 2 H+  (mitochondrion)
   Genes: ALD4

444. succinyl-CoA:acetate CoA transferase (r_4039)
   acetate + succinyl-CoA ⇌ acetyl-CoA + succinate  (mitochondrion)
   Genes: ACH1

445. citrate synthase (r_0300)
   acetyl-CoA + H2O + oxaloacetate → CoA + citrate + H+  (mitochondrion)
   Genes: CIT1 or CIT3

446. citrate to cis-aconitate(3-) (r_0302)
   citrate ⇌ H2O + cis-aconitate  (mitochondrion)
   Genes: ACO1

447. cis-aconitate(3-) to isocitrate (r_0280)
   H2O + cis-aconitate ⇌ isocitrate  (mitochondrion)
   Genes: ACO1

448. isocitrate dehydrogenase (NAD+) (r_0658)
   NAD + isocitrate → NADH + 2-oxoglutarate + CO2  (mitochondrion)
   Genes: IDH2 and IDH1

449. aspartate transaminase (r_0217)
   2-oxoglutarate + L-aspartate ⇌ oxaloacetate + L-glutamate  (mitochondrion)
   Genes: AAT1

450. valine transaminase, mitochondiral (r_1088)
   2-oxoglutarate + L-valine ⇌ 3-methyl-2-oxobutanoate + L-glutamate  (mitochondrion)
   Genes: BAT1

451. 3-methyl-2-oxobutanoate hydroxymethyltransferase (r_0063)
   H2O + 3-methyl-2-oxobutanoate + 5,10-methylenetetrahydrofolate → THF + 2-dehydropantoate  (mitochondrion)
   Genes: ECM31

452. formate-tetrahydrofolate ligase (r_0447)
   THF + ATP + formate ⇌ 10-formyl-THF + ADP + phosphate  (mitochondrion)
   Genes: MIS1

453. methenyltetrahydrifikate cyclohydrolase (r_0724)
   H2O + 5,10-methenyl-THF ⇌ 10-formyl-THF + H+  (mitochondrion)
   Genes: MIS1

454. methionyl-tRNA formyltransferase (r_0728)
   Met-tRNA(Met) + 10-formyl-THF → THF + H+ + fMet-tRNA(fMet)  (mitochondrion)
   Genes: FMT1

455. glycine hydroxymethyltransferase (r_0503)
   THF + L-serine → H2O + L-glycine + 5,10-methylenetetrahydrofolate  (mitochondrion)
   Genes: SHM1

456. methylenetetrahydrofolate dehydrogenase (NADP) (r_0733)
   5,10-methylenetetrahydrofolate + NADP(+) ⇌ NADPH + 5,10-methenyl-THF  (mitochondrion)
   Genes: MIS1

457. tetrahydrofolate aminomethyltransferase (r_1030)
   H2O + 5,10-methenyl-THF → 5-formyltetrahydrofolic acid + H+  (mitochondrion)
   Genes: ((GCV3 and GCV1) and LPD1) and GCV2

458. 5-formethyltetrahydrofolate cyclo-ligase (r_1623)
   5-formyltetrahydrofolic acid + ATP → ADP + 5,10-methenyl-THF + phosphate  (mitochondrion)

459. glycine-cleavage complex (lipoamide) (r_0504)
   lipoamide + H+ + L-glycine → S(8)-aminomethyldihydrolipoamide + CO2  (mitochondrion)
   Genes: ((GCV2 and LPD1) and GCV1) and GCV3

460. glycine-cleavage system (lipoamide) (r_0509)
   THF + S(8)-aminomethyldihydrolipoamide → dihydrolipoamide + ammonium + 5,10-methylenetetrahydrofolate  (mitochondrion)
   Genes: ((GCV2 and LPD1) and GCV1) and GCV3

461. glycine-cleavage complex (lipoamide) (r_0505)
   NAD + dihydrolipoamide → lipoamide + NADH + H+  (mitochondrion)
   Genes: (((GCV1 and GCV3) and GCV2) and LPD1) or ((KGD1 and KGD2) and LPD1)

462. oxoglutarate dehydrogenase (lipoamide) (r_0832)
   lipoamide + H+ + 2-oxoglutarate → S(8)-succinyldihydrolipoamide + CO2  (mitochondrion)
   Genes: (KGD1 and KGD2) and LPD1

463. oxoglutarate dehydrogenase (dihydrolipoamide S-succinyltransferase) (r_0831)
   CoA + S(8)-succinyldihydrolipoamide → succinyl-CoA + dihydrolipoamide  (mitochondrion)
   Genes: (KGD1 and KGD2) and LPD1

464. succinate-CoA ligase (ADP-forming) (r_1022)
   ADP + succinyl-CoA + phosphate → CoA + ATP + succinate  (mitochondrion)
   Genes: LSC2 and LSC1

465. succinate dehydrogenase (ubiquinone-6) (r_1021)
   succinate + ubiquinone-6 ⇌ fumarate + ubiquinol-6  (mitochondrion)
   Genes: (((SDH3 and SDH4) and SDH2) and SDH1) or (((SDH3 and SDH4) and SDH9) and SDH2)

466. fumarate reductase (r_0454)
   fumarate + FADH2 ⇌ FAD + succinate  (mitochondrion)
   Genes: FRD1

467. fumarase (r_0451)
   fumarate + H2O ⇌ (S)-malate  (mitochondrion)
   Genes: FUM1

468. malate dehydrogenase (r_0713)
   NAD + (S)-malate ⇌ NADH + H+ + oxaloacetate  (mitochondrion)
   Genes: MDH1

469. 2-methylcitrate synthase (r_0028)
   H2O + propionyl-CoA + oxaloacetate → CoA + H+ + 2-methylcitrate  (mitochondrion)
   Genes: CIT3

470. aconitase (r_0117)
   2-methylcitrate ⇌ (2S,3R)-3-hydroxybutane-1,2,3-tricarboxylic acid  (mitochondrion)
   Genes: PDH1

471. methylisocitrate lyase (r_0734)
   (2S,3R)-3-hydroxybutane-1,2,3-tricarboxylic acid → pyruvate + succinate  (mitochondrion)
   Genes: ICL2

472. L-alanine transaminase (r_0674)
   2-oxoglutarate + L-alanine ⇌ pyruvate + L-glutamate  (mitochondrion)
   Genes: ALT1

473. glutamyl-tRNA synthetase (r_0480)
   ATP + tRNA(Glu), mitchondrial + L-glutamate → AMP + Glu-tRNA(Glu) + diphosphate  (mitochondrion)
   Genes: MSE1

474. isoleucine transaminase (r_0664)
   L-isoleucine + 2-oxoglutarate ⇌ (S)-3-methyl-2-oxopentanoate + L-glutamate  (mitochondrion)
   Genes: BAT1

475. leucine transaminase (r_0700)
   L-leucine + 2-oxoglutarate ⇌ 4-methyl-2-oxopentanoate + L-glutamate  (mitochondrion)
   Genes: BAT1

476. N-acteylglutamate synthase (r_0761)
   acetyl-CoA + L-glutamate → N-acetyl-L-glutamate + CoA + H+  (mitochondrion)
   Genes: ARG7 or ARG2

477. acetylglutamate kinase (r_0115)
   N-acetyl-L-glutamate + ATP → N-acetyl-L-gamma-glutamyl phosphate + ADP  (mitochondrion)
   Genes: ARG56

478. N-acetyl-g-glutamyl-phosphate reductase (r_0759)
   N-acetyl-L-gamma-glutamyl phosphate + NADPH + H+ → 2-acetamido-5-oxopentanoate + phosphate + NADP(+)  (mitochondrion)
   Genes: ARG56

479. acteylornithine transaminase (r_0118)
   2-acetamido-5-oxopentanoate + L-glutamate → 2-oxoglutarate + N(2)-acetyl-L-ornithine  (mitochondrion)
   Genes: ARG8

480. homocitrate synthase (r_1838)
   acetyl-CoA + H2O + 2-oxoglutarate → CoA + homocitrate + H+  (mitochondrion)
   Genes: LYS21 or LYS20

481. 2-methylcitrate dehydratase (r_0027)
   homocitrate ⇌ H2O + but-1-ene-1,2,4-tricarboxylic acid  (mitochondrion)
   Genes: LYS4

482. homoacontinate hydratase (r_0542)
   H2O + but-1-ene-1,2,4-tricarboxylic acid ⇌ homoisocitrate  (mitochondrion)
   Genes: LYS4

483. homoisocitrate dehydrogenase (r_0545)
   homoisocitrate + NAD → NADH + H+ + 2-oxoadipic acid + CO2  (mitochondrion)
   Genes: LYS12

484. L-erythro-4-hydroxyglutamate:2-oxoglutarate aminotransferase (r_0682)
   erythro-4-hydroxy-L-glutamic acid + 2-oxoglutarate → 4-hydroxy-2-oxoglutarate + L-glutamate  (mitochondrion)
   Genes: AAT1

485. ornithine transacetylase (r_0818)
   N(2)-acetyl-L-ornithine + L-glutamate → N-acetyl-L-glutamate + ornithine  (mitochondrion)
   Genes: ARG7

486. 1-pyrroline-5-carboxylate dehydrogenase (r_0012)
   2 H2O + NAD + 1-pyrroline-5-carboxylate ⇌ NADH + H+ + L-glutamate  (mitochondrion)
   Genes: PUT2

487. aldehyde dehydrogenase (acetylaldehyde, NADP) (r_0175)
   acetaldehyde + H2O + NADP(+) → NADPH + acetate + 2 H+  (mitochondrion)
   Genes: ALD5 or ALD4

488. acetyl-CoA synthetase (r_0113)
   CoA + ATP + acetate → AMP + acetyl-CoA + diphosphate  (mitochondrion)
   Genes: ACS1

489. hydroxymethylglutaryl CoA synthase (r_0560)
   acetoacetyl-CoA + acetyl-CoA + H2O → CoA + H+ + 3-hydroxy-3-methylglutaryl-CoA  (mitochondrion)
   Genes: ERG13

490. acetyl-CoA hydrolase (r_0111)
   acetyl-CoA + H2O → CoA + acetate + H+  (mitochondrion)
   Genes: ACH1

491. acetyl-CoA C-acetyltransferase (r_0104)
   2 acetyl-CoA → acetoacetyl-CoA + CoA  (mitochondrion)
   Genes: ERG10

492. acetyl-Coa carboxylase (r_0108)
   bicarbonate + ATP + acetyl-CoA → malonyl-CoA + H+ + ADP + phosphate  (mitochondrion)
   Genes: HFA1

493. malonyl-CoA-ACP transacylase (r_0721)
   malonyl-CoA + ACP1 ⇌ CoA + carboxyacetyl-ACP  (mitochondrion)
   Genes: MCT1 and ACP1

494. B-ketoacyl-ACP synthase (acetoacetyl-ACP) (r_2142)
   acetyl-ACP + H+ + carboxyacetyl-ACP → acetoacetyl-ACP + ACP1 + CO2  (mitochondrion)
   Genes: CEM1 and ACP1

495. acetyl-CoA ACP transacylase (r_0099)
   acetyl-CoA + ACP1 ⇌ acetyl-ACP + CoA  (mitochondrion)
   Genes: ACP1

496. 3-oxoacyl-ACP reductase (3-hydroxybutanoyl-ACP) (r_2145)
   NADPH + acetoacetyl-ACP + H+ → 3-hydroxybutanoyl-ACP + NADP(+)  (mitochondrion)
   Genes: OAR1

497. aldehyde dehydrogenase (indole-3-acetaldehyde, NADP) (r_0178)
   H2O + indol-3-ylacetaldehyde + NADP(+) → NADPH + indole-3-acetate + 2 H+  (mitochondrion)
   Genes: ALD5 or ALD4

498. isocitrate dehydrogenase (r_2131)
   isocitrate + NADP(+) → NADPH + 2-oxoglutarate + CO2  (mitochondrion)
   Genes: IDP1

499. 3-hydroxyacyl-thioester dehydratase (trans-but-2-enoyl-ACP) (r_2148)
   3-hydroxybutanoyl-ACP ⇌ H2O + trans-but-2-enoyl-ACP  (mitochondrion)
   Genes: HTD2

500. enoyl-ACP reductase (butanoyl-ACP) (r_2151)
   NADPH + H+ + trans-but-2-enoyl-ACP → butanoyl-ACP + NADP(+)  (mitochondrion)
   Genes: ETR1

501. B-ketoacyl-ACP synthase (3-oxo-hexanoyl-ACP) (r_2143)
   butanoyl-ACP + H+ + carboxyacetyl-ACP → 3-oxo-hexanoyl-ACP + ACP1 + CO2  (mitochondrion)
   Genes: CEM1 and ACP1